A KEGG organism pathway
Organism: Sulfitobacter sp. D7 (Prokaryotes > Bacteria > Alphaproteobacteria > Sulfitobacter)
The steps and any description are KEGG's general ones. This genome's genes are matched to them by orthology.

## Reaction sequence 1
Step 1: Acetyl-[acyl-carrier protein] + Malonyl-[acyl-carrier protein] => Acetoacetyl-[acp]. Acetyl-[acyl-carrier protein] + Malonyl-[acyl-carrier protein] <=> Acetoacetyl-[acp] + CO2 + Acyl-carrier protein (R04355, EC 2.3.1.179, 2.3.1.41). Catalysed by 3-oxoacyl-[acyl-carrier-protein] synthase I: B5M07_05590; 3-oxoacyl-[acyl-carrier-protein] synthase II: B5M07_07725.
Step 2: Acetoacetyl-[acp] <=> (3R)-3-Hydroxybutanoyl-[acyl-carrier protein]. (3R)-3-Hydroxybutanoyl-[acyl-carrier protein] + NADP+ <=> Acetoacetyl-[acp] + NADPH + H+ (R04533, EC 1.1.1.100). Catalysed by 3-oxoacyl-[acyl-carrier protein] reductase: B5M07_07710, B5M07_10860.
Step 3: (3R)-3-Hydroxybutanoyl-[acyl-carrier protein] <=> But-2-enoyl-[acyl-carrier protein]. (3R)-3-Hydroxybutanoyl-[acyl-carrier protein] <=> But-2-enoyl-[acyl-carrier protein] + H2O (R04428, EC 4.2.1.59). Catalysed by 3-hydroxyacyl-[acyl-carrier protein] dehydratase / trans-2-decenoyl-[acyl-carrier protein] isomerase: B5M07_05605; 3-hydroxyacyl-[acyl-carrier-protein] dehydratase: B5M07_10125.
Step 4: But-2-enoyl-[acyl-carrier protein] <=> Butyryl-[acp]. Butyryl-[acp] + NAD+ <=> But-2-enoyl-[acyl-carrier protein] + NADH + H+ (R04429, EC 1.3.1.9). Catalysed by enoyl-[acyl-carrier protein] reductase I: B5M07_05585, B5M07_08300. Alternatively: Butyryl-[acp] + NADP+ <=> But-2-enoyl-[acyl-carrier protein] + NADPH + H+ (R04430, EC 1.3.1.10). Catalysed by enoyl-[acyl-carrier protein] reductase I: B5M07_05585, B5M07_08300.
Step 5: Butyryl-[acp] + Malonyl-[acyl-carrier protein] => 3-Oxohexanoyl-[acp]. Butyryl-[acp] + Malonyl-[acyl-carrier protein] <=> 3-Oxohexanoyl-[acp] + CO2 + Acyl-carrier protein (R04952, EC 2.3.1.179, 2.3.1.41). Catalysed by 3-oxoacyl-[acyl-carrier-protein] synthase I: B5M07_05590; 3-oxoacyl-[acyl-carrier-protein] synthase II: B5M07_07725.
Step 6: 3-Oxohexanoyl-[acp] <=> (3R)-3-Hydroxyhexanoyl-[acyl-carrier protein]. (3R)-3-Hydroxyhexanoyl-[acyl-carrier protein] + NADP+ <=> 3-Oxohexanoyl-[acp] + NADPH + H+ (R04953, EC 1.1.1.100). Catalysed by 3-oxoacyl-[acyl-carrier protein] reductase: B5M07_07710, B5M07_10860.
Step 7: (3R)-3-Hydroxyhexanoyl-[acyl-carrier protein] <=> trans-Hex-2-enoyl-[acp]. (3R)-3-Hydroxyhexanoyl-[acyl-carrier protein] <=> trans-Hex-2-enoyl-[acp] + H2O (R04954, EC 4.2.1.59). Catalysed by 3-hydroxyacyl-[acyl-carrier protein] dehydratase / trans-2-decenoyl-[acyl-carrier protein] isomerase: B5M07_05605; 3-hydroxyacyl-[acyl-carrier-protein] dehydratase: B5M07_10125.
Step 8: trans-Hex-2-enoyl-[acp] <=> Hexanoyl-[acp]. Hexanoyl-[acp] + NAD+ <=> trans-Hex-2-enoyl-[acp] + NADH + H+ (R04955, EC 1.3.1.9). Catalysed by enoyl-[acyl-carrier protein] reductase I: B5M07_05585, B5M07_08300. Alternatively: Hexanoyl-[acp] + NADP+ <=> trans-Hex-2-enoyl-[acp] + NADPH + H+ (R04956, EC 1.3.1.10). Catalysed by enoyl-[acyl-carrier protein] reductase I: B5M07_05585, B5M07_08300.
Step 9: Hexanoyl-[acp] + Malonyl-[acyl-carrier protein] => 3-Oxooctanoyl-[acp]. Hexanoyl-[acp] + Malonyl-[acyl-carrier protein] <=> 3-Oxooctanoyl-[acp] + CO2 + Acyl-carrier protein (R04957, EC 2.3.1.179, 2.3.1.41). Catalysed by 3-oxoacyl-[acyl-carrier-protein] synthase I: B5M07_05590; 3-oxoacyl-[acyl-carrier-protein] synthase II: B5M07_07725.
Step 10: 3-Oxooctanoyl-[acp] <=> (3R)-3-Hydroxyoctanoyl-[acyl-carrier protein]. (3R)-3-Hydroxyoctanoyl-[acyl-carrier protein] + NADP+ <=> 3-Oxooctanoyl-[acp] + NADPH + H+ (R04536, EC 1.1.1.100). Catalysed by 3-oxoacyl-[acyl-carrier protein] reductase: B5M07_07710, B5M07_10860.
Step 11: (3R)-3-Hydroxyoctanoyl-[acyl-carrier protein] <=> trans-Oct-2-enoyl-[acp]. (3R)-3-Hydroxyoctanoyl-[acyl-carrier protein] <=> trans-Oct-2-enoyl-[acp] + H2O (R04537, EC 4.2.1.59). Catalysed by 3-hydroxyacyl-[acyl-carrier protein] dehydratase / trans-2-decenoyl-[acyl-carrier protein] isomerase: B5M07_05605; 3-hydroxyacyl-[acyl-carrier-protein] dehydratase: B5M07_10125.
Step 12: trans-Oct-2-enoyl-[acp] <=> Octanoyl-[acp]. Octanoyl-[acp] + NAD+ <=> trans-Oct-2-enoyl-[acp] + NADH + H+ (R04958, EC 1.3.1.9). Catalysed by enoyl-[acyl-carrier protein] reductase I: B5M07_05585, B5M07_08300. Alternatively: Octanoyl-[acp] + NADP+ <=> trans-Oct-2-enoyl-[acp] + NADPH + H+ (R04959, EC 1.3.1.10). Catalysed by enoyl-[acyl-carrier protein] reductase I: B5M07_05585, B5M07_08300.
Step 13: Octanoyl-[acp] + Malonyl-[acyl-carrier protein] => 3-Oxodecanoyl-[acp]. Octanoyl-[acp] + Malonyl-[acyl-carrier protein] <=> 3-Oxodecanoyl-[acp] + CO2 + Acyl-carrier protein (R04960, EC 2.3.1.179, 2.3.1.41). Catalysed by 3-oxoacyl-[acyl-carrier-protein] synthase I: B5M07_05590; 3-oxoacyl-[acyl-carrier-protein] synthase II: B5M07_07725.
Step 14: 3-Oxodecanoyl-[acp] <=> (3R)-3-Hydroxydecanoyl-[acyl-carrier protein]. (3R)-3-Hydroxydecanoyl-[acyl-carrier protein] + NADP+ <=> 3-Oxodecanoyl-[acp] + NADPH (R04534, EC 1.1.1.100). Catalysed by 3-oxoacyl-[acyl-carrier protein] reductase: B5M07_07710, B5M07_10860.
Step 15: (3R)-3-Hydroxydecanoyl-[acyl-carrier protein] <=> trans-Dec-2-enoyl-[acp]. (3R)-3-Hydroxydecanoyl-[acyl-carrier protein] <=> trans-Dec-2-enoyl-[acp] + H2O (R04535, EC 4.2.1.59). Catalysed by 3-hydroxyacyl-[acyl-carrier protein] dehydratase / trans-2-decenoyl-[acyl-carrier protein] isomerase: B5M07_05605; 3-hydroxyacyl-[acyl-carrier-protein] dehydratase: B5M07_10125.
Step 16: trans-Dec-2-enoyl-[acp] <=> Decanoyl-[acp]. Decanoyl-[acp] + NAD+ <=> trans-Dec-2-enoyl-[acp] + NADH + H+ (R04961, EC 1.3.1.9). Catalysed by enoyl-[acyl-carrier protein] reductase I: B5M07_05585, B5M07_08300. Alternatively: Decanoyl-[acp] + NADP+ <=> trans-Dec-2-enoyl-[acp] + NADPH + H+ (R04962, EC 1.3.1.10). Catalysed by enoyl-[acyl-carrier protein] reductase I: B5M07_05585, B5M07_08300.
Step 17: Decanoyl-[acp] + Malonyl-[acyl-carrier protein] => 3-Oxododecanoyl-[acp]. Decanoyl-[acp] + Malonyl-[acyl-carrier protein] <=> 3-Oxododecanoyl-[acp] + CO2 + Acyl-carrier protein (R04963, EC 2.3.1.179, 2.3.1.41). Catalysed by 3-oxoacyl-[acyl-carrier-protein] synthase I: B5M07_05590; 3-oxoacyl-[acyl-carrier-protein] synthase II: B5M07_07725.
Step 18: 3-Oxododecanoyl-[acp] <=> (3R)-3-Hydroxydodecanoyl-[acyl-carrier protein]. (3R)-3-Hydroxydodecanoyl-[acyl-carrier protein] + NADP+ <=> 3-Oxododecanoyl-[acp] + NADPH + H+ (R04964, EC 1.1.1.100). Catalysed by 3-oxoacyl-[acyl-carrier protein] reductase: B5M07_07710, B5M07_10860.
Step 19: (3R)-3-Hydroxydodecanoyl-[acyl-carrier protein] <=> trans-Dodec-2-enoyl-[acp]. (3R)-3-Hydroxydodecanoyl-[acyl-carrier protein] <=> trans-Dodec-2-enoyl-[acp] + H2O (R04965, EC 4.2.1.59). Catalysed by 3-hydroxyacyl-[acyl-carrier protein] dehydratase / trans-2-decenoyl-[acyl-carrier protein] isomerase: B5M07_05605; 3-hydroxyacyl-[acyl-carrier-protein] dehydratase: B5M07_10125.
Step 20: trans-Dodec-2-enoyl-[acp] <=> Dodecanoyl-[acyl-carrier protein]. Dodecanoyl-[acyl-carrier protein] + NAD+ <=> trans-Dodec-2-enoyl-[acp] + NADH + H+ (R04724, EC 1.3.1.9). Catalysed by enoyl-[acyl-carrier protein] reductase I: B5M07_05585, B5M07_08300. Alternatively: Dodecanoyl-[acyl-carrier protein] + NADP+ <=> trans-Dodec-2-enoyl-[acp] + NADPH + H+ (R04725, EC 1.3.1.10). Catalysed by enoyl-[acyl-carrier protein] reductase I: B5M07_05585, B5M07_08300.
Step 21: Dodecanoyl-[acyl-carrier protein] + Malonyl-[acyl-carrier protein] => 3-Oxotetradecanoyl-[acp]. Dodecanoyl-[acyl-carrier protein] + Malonyl-[acyl-carrier protein] <=> 3-Oxotetradecanoyl-[acp] + CO2 + Acyl-carrier protein (R04726, EC 2.3.1.179, 2.3.1.41). Catalysed by 3-oxoacyl-[acyl-carrier-protein] synthase I: B5M07_05590; 3-oxoacyl-[acyl-carrier-protein] synthase II: B5M07_07725.
Step 22: 3-Oxotetradecanoyl-[acp] <=> (3R)-3-Hydroxytetradecanoyl-[acyl-carrier protein]. (3R)-3-Hydroxytetradecanoyl-[acyl-carrier protein] + NADP+ <=> 3-Oxotetradecanoyl-[acp] + NADPH + H+ (R04566, EC 1.1.1.100). Catalysed by 3-oxoacyl-[acyl-carrier protein] reductase: B5M07_07710, B5M07_10860.
Step 23: (3R)-3-Hydroxytetradecanoyl-[acyl-carrier protein] <=> trans-Tetradec-2-enoyl-[acp]. (3R)-3-Hydroxytetradecanoyl-[acyl-carrier protein] <=> trans-Tetradec-2-enoyl-[acp] + H2O (R04568, EC 4.2.1.59). Catalysed by 3-hydroxyacyl-[acyl-carrier protein] dehydratase / trans-2-decenoyl-[acyl-carrier protein] isomerase: B5M07_05605; 3-hydroxyacyl-[acyl-carrier-protein] dehydratase: B5M07_10125.
Step 24: trans-Tetradec-2-enoyl-[acp] <=> Tetradecanoyl-[acp]. Tetradecanoyl-[acp] + NAD+ <=> trans-Tetradec-2-enoyl-[acp] + NADH + H+ (R04966, EC 1.3.1.9). Catalysed by enoyl-[acyl-carrier protein] reductase I: B5M07_05585, B5M07_08300. Alternatively: Tetradecanoyl-[acp] + NADP+ <=> trans-Tetradec-2-enoyl-[acp] + NADPH + H+ (R04967, EC 1.3.1.10). Catalysed by enoyl-[acyl-carrier protein] reductase I: B5M07_05585, B5M07_08300.
Step 25: Tetradecanoyl-[acp] + Malonyl-[acyl-carrier protein] => 3-Oxohexadecanoyl-[acp]. Tetradecanoyl-[acp] + Malonyl-[acyl-carrier protein] <=> 3-Oxohexadecanoyl-[acp] + CO2 + Acyl-carrier protein (R04968, EC 2.3.1.179, 2.3.1.41). Catalysed by 3-oxoacyl-[acyl-carrier-protein] synthase I: B5M07_05590; 3-oxoacyl-[acyl-carrier-protein] synthase II: B5M07_07725.
Step 26: 3-Oxohexadecanoyl-[acp] <=> (3R)-3-Hydroxypalmitoyl-[acyl-carrier protein]. (3R)-3-Hydroxypalmitoyl-[acyl-carrier protein] + NADP+ <=> 3-Oxohexadecanoyl-[acp] + NADPH + H+ (R04543, EC 1.1.1.100). Catalysed by 3-oxoacyl-[acyl-carrier protein] reductase: B5M07_07710, B5M07_10860.
Step 27: (3R)-3-Hydroxypalmitoyl-[acyl-carrier protein] <=> trans-Hexadec-2-enoyl-[acp]. (3R)-3-Hydroxypalmitoyl-[acyl-carrier protein] <=> trans-Hexadec-2-enoyl-[acp] + H2O (R04544, EC 4.2.1.59). Catalysed by 3-hydroxyacyl-[acyl-carrier protein] dehydratase / trans-2-decenoyl-[acyl-carrier protein] isomerase: B5M07_05605; 3-hydroxyacyl-[acyl-carrier-protein] dehydratase: B5M07_10125.
Step 28: trans-Hexadec-2-enoyl-[acp] <=> Hexadecanoyl-[acp]. Hexadecanoyl-[acp] + NAD+ <=> trans-Hexadec-2-enoyl-[acp] + NADH + H+ (R04969, EC 1.3.1.9). Catalysed by enoyl-[acyl-carrier protein] reductase I: B5M07_05585, B5M07_08300. Alternatively: Hexadecanoyl-[acp] + NADP+ <=> trans-Hexadec-2-enoyl-[acp] + NADPH + H+ (R04970, EC 1.3.1.10). Catalysed by enoyl-[acyl-carrier protein] reductase I: B5M07_05585, B5M07_08300.

## Reaction sequence 2 (genes listed for only part of it)
Step 1: Acetyl-CoA <=> Malonyl-CoA. ATP + Acetyl-CoA + HCO3- <=> ADP + Orthophosphate + Malonyl-CoA (R00742, EC 6.4.1.2). Catalysed by acetyl-CoA carboxylase, biotin carboxylase subunit: B5M07_07585; acetyl-CoA carboxylase carboxyl transferase subunit alpha: B5M07_15580; acetyl-CoA carboxylase carboxyl transferase subunit beta: B5M07_15950; acetyl-CoA carboxylase biotin carboxyl carrier protein: B5M07_07590.
Step 2: Malonyl-CoA => Malonyl-[acyl-carrier protein]. Malonyl-CoA + Acyl-carrier protein <=> CoA + Malonyl-[acyl-carrier protein] (R01626, EC 2.3.1.39). Catalysed by [acyl-carrier-protein] S-malonyltransferase: B5M07_07695.
Step 3: From the substrate of step 1: Acetyl-CoA => Acetyl-[acyl-carrier protein]. Reaction R01624. No gene is listed for this step.
Step 4: Acetyl-[acyl-carrier protein] + Malonyl-[acyl-carrier protein] => Acetoacetyl-[acp]. Reaction R04355 (B5M07_05590, B5M07_07725), as in step 1 of reaction sequence 1.
Alternative to steps 3-4: Acetyl-CoA + Malonyl-[acyl-carrier protein] => Acetoacetyl-[acp]. Acetyl-CoA + Malonyl-[acyl-carrier protein] <=> Acetoacetyl-[acp] + CoA + CO2 (R10707, EC 2.3.1.180). Catalysed by 3-oxoacyl-[acyl-carrier-protein] synthase III: B5M07_08620.

## Further reactions
Hexadecanoic acid => Palmitoyl-CoA. ATP + Hexadecanoic acid + CoA <=> AMP + Palmitoyl-CoA + Diphosphate (R01280, EC 6.2.1.3). Catalysed by long-chain-fatty-acid---CoA ligase: B5M07_02315, B5M07_03490, B5M07_03875, B5M07_17785.
Acyl-[acyl-carrier protein] + Malonyl-[acyl-carrier protein] => 3-Oxoacyl-[acyl-carrier protein]. Acyl-[acyl-carrier protein] + Malonyl-[acyl-carrier protein] <=> 3-Oxoacyl-[acyl-carrier protein] + CO2 + Acyl-carrier protein (R02768, EC 2.3.1.179, 2.3.1.41). Catalysed by 3-oxoacyl-[acyl-carrier-protein] synthase I: B5M07_05590; 3-oxoacyl-[acyl-carrier-protein] synthase II: B5M07_07725.
3-Oxoacyl-[acyl-carrier protein] <=> (3R)-3-Hydroxyacyl-[acyl-carrier protein]. (3R)-3-Hydroxyacyl-[acyl-carrier protein] + NADP+ <=> 3-Oxoacyl-[acyl-carrier protein] + NADPH + H+ (R02767, EC 1.1.1.100). Catalysed by 3-oxoacyl-[acyl-carrier protein] reductase: B5M07_07710, B5M07_10860.
(3R)-3-Hydroxyacyl-[acyl-carrier protein] <=> trans-2,3-Dehydroacyl-[acyl-carrier protein]. (3R)-3-Hydroxyacyl-[acyl-carrier protein] <=> trans-2,3-Dehydroacyl-[acyl-carrier protein] + H2O (R10208, EC 4.2.1.59). Catalysed by 3-hydroxyacyl-[acyl-carrier protein] dehydratase / trans-2-decenoyl-[acyl-carrier protein] isomerase: B5M07_05605; 3-hydroxyacyl-[acyl-carrier-protein] dehydratase: B5M07_10125.
trans-2,3-Dehydroacyl-[acyl-carrier protein] <=> Acyl-[acyl-carrier protein]. Acyl-[acyl-carrier protein] + NAD+ <=> trans-2,3-Dehydroacyl-[acyl-carrier protein] + NADH + H+ (R01403, EC 1.3.1.9). Catalysed by enoyl-[acyl-carrier protein] reductase I: B5M07_05585, B5M07_08300.
trans-2,3-Dehydroacyl-[acyl-carrier protein] <=> Acyl-[acyl-carrier protein]. Acyl-[acyl-carrier protein] + NADP+ <=> trans-2,3-Dehydroacyl-[acyl-carrier protein] + NADPH + H+ (R01404, EC 1.3.1.10). Catalysed by enoyl-[acyl-carrier protein] reductase I: B5M07_05585, B5M07_08300.
Hexadecanoyl-[acp] + Malonyl-[acyl-carrier protein] => 3-Oxostearoyl-[acp]. Hexadecanoyl-[acp] + Malonyl-[acyl-carrier protein] <=> 3-Oxostearoyl-[acp] + Acyl-carrier protein + CO2 (R07762, EC 2.3.1.179, 2.3.1.41). Catalysed by 3-oxoacyl-[acyl-carrier-protein] synthase I: B5M07_05590; 3-oxoacyl-[acyl-carrier-protein] synthase II: B5M07_07725.
3-Oxostearoyl-[acp] <=> (3R)-3-Hydroxyoctadecanoyl-[acyl-carrier protein]. 3-Oxostearoyl-[acp] + NADPH + H+ <=> (3R)-3-Hydroxyoctadecanoyl-[acyl-carrier protein] + NADP+ (R07763, EC 1.1.1.100). Catalysed by 3-oxoacyl-[acyl-carrier protein] reductase: B5M07_07710, B5M07_10860.
(3R)-3-Hydroxyoctadecanoyl-[acyl-carrier protein] <=> (2E)-Octadecenoyl-[acp]. (3R)-3-Hydroxyoctadecanoyl-[acyl-carrier protein] <=> (2E)-Octadecenoyl-[acp] + H2O (R07764, EC 2.3.1.-, 4.2.1.-). Catalysed by 3-hydroxyacyl-[acyl-carrier-protein] dehydratase: B5M07_10125.
(2E)-Octadecenoyl-[acp] <=> Octadecanoyl-[acyl-carrier protein]. (2E)-Octadecenoyl-[acp] + NADH + H+ <=> Octadecanoyl-[acyl-carrier protein] + NAD+ (R07765, EC 1.3.1.9). Catalysed by enoyl-[acyl-carrier protein] reductase I: B5M07_05585, B5M07_08300.
trans-Dec-2-enoyl-[acp] <=> cis-Dec-3-enoyl-[acp] (R07639, EC 5.3.3.14). Catalysed by 3-hydroxyacyl-[acyl-carrier protein] dehydratase / trans-2-decenoyl-[acyl-carrier protein] isomerase: B5M07_05605.
Long-chain fatty acid => Long-chain acyl-CoA. ATP + Long-chain fatty acid + CoA <=> AMP + Diphosphate + Long-chain acyl-CoA (R00390, EC 6.2.1.3). Catalysed by long-chain-fatty-acid---CoA ligase: B5M07_02315, B5M07_03490, B5M07_03875, B5M07_17785.

## Other genes on the map
B5M07_07715: acyl carrier protein [K02078]
B5M07_09125: phosphopantetheine-binding protein [K02078]

Name of this pathway: Fatty acid biosynthesis - Sulfitobacter sp. D7
KEGG pathway suld00061
Class: Metabolism > Lipid metabolism

## Modules complete in this genome
beta-Oxidation, acyl-CoA synthesis (M00086)
Fatty acid biosynthesis, initiation (M00082)
Fatty acid biosynthesis, elongation (M00083)
